Bacteroides fragilis YCH46 SEED model (ModelSEED/ProjectNotebooks): Formaldehyde assimilation: Ribulose monophosphate pathway
Organism: Bacteroides fragilis YCH46
8 reactions and 9 genes.

1. beta-D-Glucose 6-phosphate ketol-isomerase (rxn02380), EC 5.3.1.9
   beta-D-Glucose 6-phosphate <=> D-fructose-6-phosphate  (cytosol)
   Genes: peg.3865

2. D-Glucose-6-phosphate ketol-isomerase (rxn00558), EC 5.3.1.9
   D-glucose-6-phosphate <=> D-fructose-6-phosphate  (cytosol)
   Genes: peg.3865

3. L-Glutamine:D-fructose-6-phosphate aminotransferase (hexose (rxn00555), EC 2.6.1.16
   L-Glutamine + D-fructose-6-phosphate <=> L-Glutamate + D-Glucosamine phosphate  (cytosol)
   Genes: peg.2746

4. D-Glucosamine-6-phosphate ketol-isomerase(deaminating) (rxn00552), EC 3.5.99.6
   H2O + D-Glucosamine phosphate => NH3 + D-fructose-6-phosphate  (cytosol)
   Genes: (peg.1036) or (peg.3518)

5. D-Glucose-6-phosphate:NADP+ 1-oxoreductase (rxn00604), EC 1.1.1.49
   NADP + D-glucose-6-phosphate <=> NADPH + H+ + 6-phospho-D-glucono-1-5-lactone  (cytosol)
   Genes: peg.2661

6. 6-Phospho-D-gluconate:NADP+ 2-oxidoreductase (decarboxylating) (rxn01115), EC 1.1.1.44
   NADP + 6-Phospho-D-gluconate => NADPH + CO2 + D-Ribulose5-phosphate  (cytosol)
   Genes: peg.2660

7. D-Fructose-1,6-bisphosphate D-glyceraldehyde-3-phosphate-lyase (rxn00786), EC 4.1.2.13
   D-fructose-1,6-bisphosphate <=> Glycerone-phosphate + Glyceraldehyde3-phosphate  (cytosol)
   Genes: (peg.2514) or (peg.3056)

8. 2-dehydro-3-deoxy-D-gluconate-6-phosphate (rxn03884), EC 4.1.2.14
   2-Keto-3-deoxy-6-phosphogluconate <=> Pyruvate + Glyceraldehyde3-phosphate  (cytosol)
   Genes: peg.3090